One subsystem of workspaceTestingODEs (franciscozorrilla/Chalmers-iGEM2018), a genome-scale metabolic model of an organism or community that the file does not name: 11 reactions.
The model file names no subsystems; reactions are grouped by the subsystem or pathway that their identifiers have in BiGG, VMH, KEGG or MetaCyc, so a group may be only a fragment of its pathway.

Boundary reactions, c_msi, both ways: Acetate; Ammonium; Phosphate; H2; CO2; H2O.

Boundary reactions, c_msi, enters the system: Hydrogen sulfide.

Boundary reactions, c_msi, leaves the system: Biomass_msi; Methane.

Boundary reactions, c_msi, closed by default: Methanol; Ethanol.

Subsystem: Exchange reaction